bin_58_operams (gzampieri/coco_paper): Amino acids and related molecules
Organism: an organism or community that the file does not name
11 reactions and 6 genes.
The model file names no subsystems; reactions are grouped by the subsystem or pathway that their identifiers have in BiGG, VMH, KEGG or MetaCyc, so a group may be only a fragment of its pathway.

1. Arginase, EC 3.5.3.1
   L-Arginine + H2O -> Urea + L Ornithine  (cytosol)
   Genes: bin_58_operams__13_4

2. Ornithine transacetylase, EC 2.3.1.35
   N2-Acetyl-L-ornithine + L-Glutamate <-> N-Acetyl-L-glutamate + L Ornithine  (cytosol)

3. D alanyl aminopeptidase, EC 3.4.13.22
   D-Alanyl-D-alanine + H2O -> 2 D-Alanine  (extracellular space)
   Genes: bin_58_operams__5_55

4. Gamma glutamyltransferase, EC 3.4.19, 3.4.19.13
   Reduced glutathione + H2O <-> Cys-Gly + L-Glutamate  (extracellular space)
   Genes: bin_58_operams__1_81

5. Imidazolonepropionase, EC 3.5.2, 3.5.2.7
   H2O + 4-Imidazolone-5-propanoate -> N-Formimidoyl-L-glutamate  (cytosol)
   Genes: bin_58_operams__12_26

6. Sulfinoalanine decarboxylase, EC 4.1.1.15, 4.1.1.29
   L-Cysteate -> CO2 + Taurine  (cytosol)

7. Tryptophanase  L cysteine, EC 4.4.1.1, 4.4.1.28, 4.4.1.8
   L-Cysteine + H2O -> H+ + Hydrogen sulfide + Ammonium + Pyruvate  (cytosol)
   Genes: bin_58_operams__9_43

8. L methionine R oxide reductase  trdrd
   Reduced thioredoxin + L methionine R oxide -> H2O + L-Methionine + Oxidized thioredoxin  (cytosol)
   Genes: bin_58_operams__62_4

9. L methionine R oxide  H2O2
   Hydrogen peroxide + L-Methionine -> H2O + L methionine R oxide  (cytosol)
   Genes: bin_58_operams__62_4

10. L methionine S oxide reductase  H2O2
   Hydrogen peroxide + L-Methionine -> H2O + L Methionine S oxide  (cytosol)
   Genes: bin_58_operams__62_4

11. L methionine S oxide reductase  trdrd, EC 1.8.4.13, 1.8.4.14
   Reduced thioredoxin + L Methionine S oxide -> H2O + L-Methionine + Oxidized thioredoxin  (cytosol)
   Genes: bin_58_operams__62_4